SRR9275541.asm1 (Gibbons-Lab/2021_microbiome_course_data): Other Amino Acid Metabolism
Organism: an organism or community that the file does not name
3 reactions and 2 genes.
The model file names no subsystems; reactions are grouped by the subsystem or pathway that their identifiers have in BiGG, VMH, KEGG or MetaCyc, so a group may be only a fragment of its pathway.

1. Amidase, EC 3.5.1.4
   Acetamide + H2O => Acetate + Ammonium  (cytosol)
   Genes: k141_101_73
   Rhea 45048, 45049; KEGG R00321; MetaNetX MNXR95815

2. Choline dehydrogenase, EC 1.1.1.1
   Choline + NAD+ => Betaine aldehyde + H+ + NADH  (cytosol)
   Genes: k141_50_69
   Rhea 33051, 33052; KEGG R08557; MetaNetX MNXR96697

3. NH4OH dissociation
   H+ + Ammonium hydroxide <=> H2O + Ammonium  (cytosol)
   MetaNetX MNXR101949

Genes: k141_101_73, k141_50_69